Faecimonas_gallistercoris_corn_gapFilled_adapted (ParkinsonLab/Chicken_microbiome): ethanol degradation II
Organism: an organism or community that the file does not name
24 reactions and 3 genes.

1. 2,5-dioxopentanoate:NADP+ 5-oxidoreductase (rxn00196_c0), EC 1.2.1.26
   H2O + NADP + 2,5-Dioxopentanoate ⇌ 2 H+ + NADPH + 2-Oxoglutarate  (cytosol)
   Genes: k141_318_11083_9659

2. Acetaldehyde:NAD+ oxidoreductase (rxn00506_c0), EC 1.2.1.5
   H2O + NAD + Acetaldehyde → 2 H+ + NADH + Acetate  (cytosol)
   Genes: k141_318_11083_9659

3. 3-aminopropanal:NAD+ oxidoreductase (rxn00653_c0), EC 1.2.1.5
   2 H+ + NADH + beta-Alanine ⇌ H2O + NAD + 3-Aminopropanal  (cytosol)
   Genes: k141_318_11083_9659

4. D-Glyceraldehyde:NAD+ oxidoreductase (rxn01286_c0), EC 1.2.1.3, 1.1.1.70
   H2O + NAD + D-Glyceraldehyde → 2 H+ + NADH + Glycerate  (cytosol)
   Genes: k141_318_11083_9659

5. 4-Aminobutyraldehyde:NAD+ oxidoreductase (rxn01459_c0), EC 1.2.1.3, 1.1.1.70
   H2O + NADP + 4-Aminobutanal → 2 H+ + NADPH + GABA  (cytosol)
   Genes: k141_318_11083_9659

6. Propane-1,3-diol:NAD+ 1-oxidoreductase (rxn01710_c0), EC 1.1.1.202
   H+ + NADH + Propanal ⇌ NAD + Optal  (cytosol)
   Genes: k141_318_13457_12309 or k141_355_5722_8274

7. 4-aminobutanal:NAD+ 1-oxidoreductase (rxn01851_c0), EC 1.2.1.19, 1.5.1.35
   H2O + NAD + 4-Aminobutanal → 2 H+ + NADH + GABA  (cytosol)
   Genes: k141_318_11083_9659

8. Indole-3-acetaldehyde:NAD+ oxidoreductase (rxn01937_c0), EC 1.2.1.3, 1.1.1.70
   H2O + NAD + Indoleacetaldehyde ⇌ 2 H+ + NADH + Indoleacetate  (cytosol)
   Genes: k141_318_11083_9659

9. 2-Propyn-1-al:NAD+ oxidoreductase (rxn02106_c0), EC 1.2.1.3, 1.1.1.70
   H2O + NAD + 2-Propyn-1-al ⇌ 2 H+ + NADH + Propynoate  (cytosol)
   Genes: k141_318_11083_9659

10. D-Glucuronolactone:NAD+ oxidoreductase (rxn02122_c0), EC 1.2.1.3, 1.1.1.70
   2 H2O + NAD + Glucurone → 3 H+ + NADH + D-Glucarate  (cytosol)
   Genes: k141_318_11083_9659

11. 4-Trimethylammoniobutanal:NAD+ 1-oxidoreductase (rxn02350_c0), EC 1.2.1.3, 1.1.1.70
   H2O + NAD + 4-Trimethylammoniobutanal ⇌ 2 H+ + NADH + gamma-butyrobetaine  (cytosol)
   Genes: k141_318_11083_9659

12. 3,4-Dihydroxyphenylacetaldehyde:NAD+ oxidoreductase (rxn02364_c0), EC 1.2.1.29
   H2O + NAD + Protocatechuatealdehyde ⇌ 2 H+ + NADH + Homoprotocatechuate  (cytosol)
   Genes: k141_318_11083_9659

13. (S)-Methylmalonate semialdehyde:NAD+ oxidoreductase (rxn02729_c0), EC 1.2.1.3, 1.1.1.70
   H2O + NAD + 3-Oxo-2-methylpropanoate ⇌ 2 H+ + NADH + Methylmalonate  (cytosol)
   Genes: k141_318_11083_9659

14. Imidazole acetaldehyde:NAD+ oxidoreductase (rxn02853_c0), EC 1.2.1.3, 1.1.1.70
   H2O + NAD + Imidazole acetaldehyde ⇌ 2 H+ + NADH + 4-Imidazoleacetate  (cytosol)
   Genes: k141_318_11083_9659

15. 3alpha,7alpha-Dihydroxy-5beta-cholestan-26-al:NAD+ oxidoreductase (rxn03106_c0), EC 1.2.1.3, 1.1.1.70
   H2O + NAD + 3alpha,7alpha-Dihydroxy-5beta-cholestan-26-al ⇌ 2 H+ + NADH + 3alpha,7alpha-Dihydroxy-5beta-cholestanate  (cytosol)
   Genes: k141_318_11083_9659

16. 3,4-Dihydroxymandelaldehyde:NAD+ oxidoreductase (rxn03335_c0), EC 1.2.1.5
   H2O + NAD + 3,4-Dihydroxymandelaldehyde ⇌ 2 H+ + NADH + Dihydroxymandelic acid  (cytosol)
   Genes: k141_318_11083_9659

17. 3-Methoxy-4-hydroxyphenylglycolaldehyde:NAD+ oxidoreductase (rxn03343_c0), EC 1.2.1.5
   H2O + NAD + 3-Methoxy-4-hydroxyphenylglycolaldehyde ⇌ 2 H+ + NADH + Vanillylmandelic acid  (cytosol)
   Genes: k141_318_11083_9659

18. 5-Hydroxyindoleacetaldehyde:NAD+ oxidoreductase (rxn03354_c0), EC 1.2.1.3, 1.1.1.70
   H2O + NAD + 5-Hydroxyindoleacetaldehyde ⇌ 2 H+ + NADH + 5-Hydroxyindoleacetate  (cytosol)
   Genes: k141_318_11083_9659

19. N4-Acetylaminobutanal:NAD+ oxidoreductase (rxn03423_c0), EC 1.2.1.3, 1.1.1.70
   H2O + NAD + N4-Acetylaminobutanal ⇌ 2 H+ + NADH + 4-Acetamidobutanoate  (cytosol)
   Genes: k141_318_11083_9659

20. Chloroacetaldehyde:NAD+ oxidoreductase (rxn03598_c0), EC 1.2.1.3, 1.1.1.70
   H2O + NAD + 2-Chloroethanal ⇌ 2 H+ + NADH + Chloroacetic acid  (cytosol)
   Genes: k141_318_11083_9659

21. Aldehyde:NAD+ oxidoreductase (rxn04234_c0), EC 1.2.1.3, 1.1.1.70
   H2O + NAD + Perillaldehyde ⇌ 2 H+ + NADH + Perillic acid  (cytosol)
   Genes: k141_318_11083_9659

22. 1-octanal dehydrogenase (NAD+) (rxn09975_c0), EC 1.2.1.3, 1.1.1.70
   H2O + NAD + octanal ⇌ 2 H+ + NADH + octanoate  (cytosol)
   Genes: k141_318_11083_9659

23. fatty aldehyde dehydrogenase (rxn19124_c0), EC 1.2.1.3, 1.1.1.70
   H2O + NAD + 1-Octanal ⇌ 2 H+ + NADH + octanoate  (cytosol)
   Genes: k141_318_11083_9659

24. 3-Butyn-1-al:NAD+ oxidoreductase (rxn33160_c0), EC 1.2.1.3, 1.1.1.70
   H2O + NAD + 3-Butyn-1-al ⇌ 2 H+ + NADH + 3-Butynoate  (cytosol)
   Genes: k141_318_11083_9659

Genes: k141_318_11083_9659, k141_318_13457_12309, k141_355_5722_8274